One subsystem of AGORA2 Mobiluncus curtisii ATCC 43063, a genome-scale metabolic model of Mobiluncus curtisii ATCC 43063, version 2.01: 4 reactions and 2 genes.
Reactions are grouped by the subsystem they have in other AGORA2 strains.

- Dimethylallyl diphosphate + Isopentenyl diphosphate → Geranyl diphosphate + Diphosphate in the cytoplasm. Dimethylallyltranstransferase (EC 2.5.1.1), encoded by g.2215.peg.1609 and g.2215.peg.1609 and unknown gene and g.2215.peg.1609. Rhea 22411; KEGG R01658; MetaNetX MNXR97512.
- Geranyl diphosphate + Isopentenyl diphosphate → Farnesyl diphosphate + Diphosphate in the cytoplasm. Geranyltranstransferase (EC 2.5.1.10), encoded by (g.2215.peg.1609 and g.2215.peg.1609 and g.2215.peg.1609 and unknown gene) or g.2215.peg.1609. Rhea 19364; KEGG R02003; MetaNetX MNXR99634.
- Farnesyl diphosphate + Isopentenyl diphosphate → 2-trans,6-trans,10-trans-geranylgeranyl diphosphate(3-) + Diphosphate in the cytoplasm. Farnesyltranstransferase (EC 2.5.1.29), encoded by g.2215.peg.1609. MetaNetX MNXR55435.
- Farnesyl diphosphate + Isopentenyl diphosphate → Diphosphate + trans,trans,cis-Geranylgeranyl diphosphate in the cytoplasm. Farnesyltranstransferase (Trans, Trans, Cis-Geranylgeranyl Diphosphate-Generating) (EC 2.5.1.-), encoded by g.2215.peg.830. MetaNetX MNXR99666.

Genes: g.2215.peg.1609, g.2215.peg.830

Subsystem: Cholesterol metabolism